AGORA2 Helicobacter pylori F30: Glycolysis/gluconeogenesis
Organism: Helicobacter pylori F30
21 reactions and 20 genes.
Reactions are grouped by the subsystem they have in other AGORA2 strains.

1. Acetyl Coenzyme A Synthetase (ACS), EC 6.2.1.1
   Acetate + ATP + Coenzyme A -> Acetyl-CoA + AMP + Diphosphate  (cytoplasm)
   Genes: HPF30_RS04645 or WP_001175381.1

2. pyruvate dehydrogenase (dihydrolipoamide) reversible (PDHbr), EC 2.3.1.12
   S-Acetyldihydrolipoamide + Coenzyme A <-> Acetyl-CoA + dihydrolipoamide  (cytoplasm)

3. pyruvate dehydrogenase (dihydrolipoamide dehydrogenase) (PDHc), EC 1.8.1.4
   dihydrolipoamide + Nicotinamide adenine dinucleotide -> proton + lipoamide + Nicotinamide adenine dinucleotide - reduced  (cytoplasm)

4. pyruvate dehydrogenase (lipoamide) (PDHa), EC 1.2.4.1
   proton + lipoamide + Pyruvate -> S-Acetyldihydrolipoamide + Carbon dioxide  (cytoplasm)

5. alcohol dehydrogenase (ethanol) (ALCD2x), EC 1.1.1.1, 1.1.1.71
   Ethanol + Nicotinamide adenine dinucleotide <-> Acetaldehyde + proton + Nicotinamide adenine dinucleotide - reduced  (cytoplasm)
   Genes: HPF30_RS01520 or HPF30_RS01520

6. Enolase (ENO), EC 4.2.1.11
   D-Glycerate 2-phosphate <-> Water + Phosphoenolpyruvate  (cytoplasm)
   Genes: 866345.4.1199_3.peg

7. Fructose-Bisphosphate Aldolase (FBA), EC 4.1.2.13
   D-Fructose 1,6-bisphosphate <-> Dihydroxyacetone phosphate + Glyceraldehyde 3-phosphate  (cytoplasm)
   Genes: 866345.4.1178_5.peg

8. Triose-Phosphate Isomerase (TPI), EC 5.3.1.1
   Dihydroxyacetone phosphate <-> Glyceraldehyde 3-phosphate  (cytoplasm)
   Genes: 866345.4.1156_45.peg

9. Glyceraldehyde-3-Phosphate Dehydrogenase (GAPD), EC 1.2.1.12, 1.2.1.59
   Glyceraldehyde 3-phosphate + Nicotinamide adenine dinucleotide + hydrogenphosphate <-> 3-Phospho-D-glyceroyl phosphate + proton + Nicotinamide adenine dinucleotide - reduced  (cytoplasm)
   Genes: 866345.4.444_11.peg or 866345.4.55_11.peg

10. Diphosphoglyceromutase (DPGM), EC 5.4.2.4
   3-Phospho-D-glyceroyl phosphate <-> 2,3-bisphosphonato-D-glycerate(5-) + proton  (cytoplasm)
   Genes: HPF30_RS00630

11. Phosphoglycerate Kinase (PGK), EC 2.7.2.3
   3-Phospho-D-glycerate + ATP <-> 3-Phospho-D-glyceroyl phosphate + ADP  (cytoplasm)
   Genes: 866345.4.56_30.peg

12. Fructose-Bisphosphatase (FBP), EC 3.1.3.11
   D-Fructose 1,6-bisphosphate + Water -> D-Fructose 6-phosphate + hydrogenphosphate  (cytoplasm)
   Genes: 866345.4.1515_8.peg

13. beta-D-Glucose 6-phosphate ketol-isomerase (G6PI3), EC 5.3.1.9
   beta-D-glucose 6-phosphate <-> D-Fructose 6-phosphate  (cytoplasm)
   Genes: WP_000957595.1 or HPF30_RS01205

14. Glucose-6-Phosphate Isomerase (PGI), EC 5.3.1.9
   D-Glucose 6-phosphate <-> D-Fructose 6-phosphate  (cytoplasm)
   Genes: 866345.4.234_27.peg

15. Hexokinase (D-Glucose:ATP) (HEX1), EC 2.7.1.1, 2.7.1.2
   ATP + D-glucose -> ADP + D-Glucose 6-phosphate + proton  (cytoplasm)
   Genes: HPF30_RS01525 or WP_001126875.1

16. alpha-D-Glucose 6-phosphate ketol-isomerase (G6PI), EC 5.3.1.9
   D-Glucose 6-phosphate <-> beta-D-glucose 6-phosphate  (cytoplasm)
   Genes: WP_000957595.1 or HPF30_RS01205

17. Phosphoglucomutase (PGMT), EC 5.4.2.2, 5.4.2.5, 5.4.2.8
   D-Glucose 1-phosphate <-> D-Glucose 6-phosphate  (cytoplasm)
   Genes: HPF30_RS00630

18. ATPD-glucose 6-phosphotransferase (HEXb), EC 2.7.1.1
   ATP + beta D-glucose -> ADP + beta-D-glucose 6-phosphate + proton  (cytoplasm)
   Genes: WP_001126875.1 or HPF30_RS01525

19. Phosphofructokinase (PFK_2), EC 2.7.1.11
   ATP + D-Tagatose 6-phosphate -> ADP + proton + D-Tagatose 1,6-biphosphate  (cytoplasm)
   Genes: WP_000542938.1

20. Phosphoglycerate Mutase (PGM), EC 5.4.2.1, 5.4.2.11, 5.4.2.12
   D-Glycerate 2-phosphate <-> 3-Phospho-D-glycerate  (cytoplasm)
   Genes: 866345.4.387_34.peg

21. phosphoenolpyruvate synthase (PPS), EC 2.7.9.2
   ATP + Water + Pyruvate -> AMP + 2 proton + Phosphoenolpyruvate + hydrogenphosphate  (cytoplasm)
   Genes: HPF30_RS06195 or WP_001269094.1

Genes: HPF30_RS04645, WP_001175381.1, HPF30_RS01520, HPF30_RS00630, 866345.4.1199_3.peg, 866345.4.1178_5.peg, 866345.4.1515_8.peg, WP_000957595.1, HPF30_RS01205, 866345.4.444_11.peg, 866345.4.55_11.peg, HPF30_RS01525, WP_001126875.1, WP_000542938.1, 866345.4.234_27.peg, 866345.4.56_30.peg, 866345.4.387_34.peg, HPF30_RS06195, WP_001269094.1, 866345.4.1156_45.peg